One subsystem of EMBL GEMs Olegusella massiliensis KHD7, a genome-scale metabolic model of Olegusella massiliensis KHD7: 6 reactions and 8 genes.
The model file names no subsystems; reactions are grouped by the subsystem or pathway that their identifiers have in BiGG, VMH, KEGG or MetaCyc, so a group may be only a fragment of its pathway.

1. 2-dehydro-3-deoxy-phosphogluconate aldolase, EC 4.1.2.55
   2-Dehydro-3-deoxy-D-gluconate 6-phosphate -> Glyceraldehyde 3-phosphate + Pyruvate  (cytosol)
   Genes: WP_068540196.1

2. Transaldolase, EC 2.2.1.2
   Glyceraldehyde 3-phosphate + Sedoheptulose 7-phosphate <-> D-Erythrose 4-phosphate + D-Fructose 6-phosphate  (cytosol)
   Genes: WP_021735637.1 or WP_021735806.1

3. Transketolase, EC 2.2.1.1
   D-Erythrose 4-phosphate + D-Xylulose 5-phosphate <-> D-Fructose 6-phosphate + Glyceraldehyde 3-phosphate  (cytosol)
   Genes: (WP_021735793.1 and WP_068540126.1) or (WP_068540126.1 and WP_068540128.1)

4. Transketolase, EC 2.2.1.1
   Alpha-D-Ribose 5-phosphate + D-Xylulose 5-phosphate <-> Glyceraldehyde 3-phosphate + Sedoheptulose 7-phosphate  (cytosol)
   Genes: (WP_021735793.1 and WP_068540126.1) or (WP_068540126.1 and WP_068540128.1)

5. Ribose-5-phosphate isomerase, EC 5.3.1.6
   Alpha-D-Ribose 5-phosphate <-> D-Ribulose 5-phosphate  (cytosol)
   Genes: WP_068540104.1

6. Ribulose 5-phosphate 3-epimerase, EC 5.1.3.1
   D-Ribulose 5-phosphate <-> D-Xylulose 5-phosphate  (cytosol)
   Genes: WP_082911101.1

Genes: WP_068540196.1, WP_082911101.1, WP_068540104.1, WP_021735637.1, WP_021735806.1, WP_021735793.1, WP_068540126.1, WP_068540128.1

Subsystem: Pentose phosphate pathway